One subsystem of Parabacteroides_distasonis (ChildrenGutMicrobialGEMs), a genome-scale metabolic model of Parabacteroides distasonis: 14 reactions.

1. 2-Phospho-D-glycerate hydro-lyase, EC 4.2.1.11
   2-Phospho-D-glycerate <-> H2O + Phosphoenolpyruvate  (cytosol)
   KEGG R00658

2. ATP:pyruvate O2-phosphotransferase, EC 2.7.1.40
   ATP + Pyruvate <-> ADP + Phosphoenolpyruvate  (cytosol)
   KEGG R00200

3. alpha-D-Glucose 1-phosphate 1,6-phosphomutase, EC 5.4.2.2
   Glucose-1-phosphate <-> D-glucose-6-phosphate  (cytosol)
   KEGG R00959

4. alpha-D-Glucose 6-phosphate ketol-isomerase, EC 5.1.3.15
   D-glucose-6-phosphate <-> beta-D-Glucose 6-phosphate  (cytosol)
   KEGG R02739

5. beta-D-Glucose 6-phosphate ketol-isomerase, EC 5.3.1.9
   beta-D-Glucose 6-phosphate <-> D-fructose-6-phosphate  (cytosol)
   KEGG R03321

6. ATP:D-glucose 6-phosphotransferase, EC 2.7.1.1
   ATP + beta-D-Glucose <-> ADP + beta-D-Glucose 6-phosphate  (cytosol)
   KEGG R01600

7. alpha-D-Glucose 1-epimerase, EC 5.1.3.3
   D-Glucose <-> beta-D-Glucose  (cytosol)
   KEGG R01602

8. pyruvate:thiamin diphosphate acetaldehydetransferase, EC 1.2.4.1
   H+ + Pyruvate + TPP -> CO2 + 2-Hydroxyethyl-ThPP  (cytosol)
   KEGG R00014

9. D-Glyceraldehyde-3-phosphate:NAD+ oxidoreductase(phosphorylating), EC 1.2.1.12
   Phosphate + NAD + Glyceraldehyde3-phosphate <-> NADH + 1,3-Bisphospho-D-glycerate  (cytosol)
   KEGG R01061

10. ATP:3-phospho-D-glycerate 1-phosphotransferase, EC 2.7.2.3
   H+ + ATP + 3-Phosphoglycerate <-> ADP + 1,3-Bisphospho-D-glycerate  (cytosol)
   KEGG R01512

11. acetyl-CoA:enzyme N6-(dihydrolipoyl)lysine S-acetyltransferase, EC 2.3.1.12
   Acetyl-CoA + Dihydrolipoamide <-> CoA + S-Acetyldihydrolipoamide  (cytosol)
   KEGG R02569

12. 2-Phospho-D-glycerate 2,3-phosphomutase, EC 5.4.2.1
   2-Phospho-D-glycerate <-> 3-Phosphoglycerate  (cytosol)
   KEGG R01518

13. ATP:oxaloacetate carboxy-lyase (transphosphorylating), EC 4.1.1.49
   H+ + ATP + Oxaloacetate -> ADP + CO2 + Phosphoenolpyruvate  (cytosol)
   KEGG R00341

14. D-Glyceraldehyde-3-phosphate ketol-isomerase, EC 5.3.1.1
   Glyceraldehyde3-phosphate <-> Glycerone-phosphate  (cytosol)
   KEGG R01015

Subsystem: Glycolysis / Gluconeogenesis